Nitrogen cycle - Anaerocellum danielii
KEGG pathway cdan01310
Organism: Anaerocellum danielii (Prokaryotes > Bacteria > other Bacillota > Anaerocellum)
Projected from a reference pathway through KEGG orthologs, so not all of it need apply to this organism.
Class: Pathway map

This map is essentially the same as map00910 Nitrogen metabolism, but an emphasis here is how chemical compounds are transformed as a biogeochemical cycle and how different microorganisms are involved in specific transformation processes represented by KEGG module M numbers. They include: nitrogen fixation of converting atmospheric nitrogen to ammonia by diazotrophs, such as Rhizobium and Klebsiella, nitrification or oxidation of ammonia to nitrite and nitrate by denitrifying bacteria, such as Nitrosospira, denitrification or reduction of nitrate ultimately to molecular nitrogen by denitrifying bacteria, such as Pseudomonas, dissimilatory nitrate reduction from nitrate to ammonia by many bacteria including Enterobacteria, and annamox or anaerobic ammonium oxidation for conversion of nitrite and ammonium ion directly to molecular nitrogen by certain Planctomycetota. In the nitrogen cycle, eukaryotes are involved only in the energy-consuming assimilatory nitrate reduction. More details of organism groups responsible for each transformation step can be viewed from Taxonomy mapping.

## Reactions
* Nitrogen => Ammonia. 16 ATP + Nitrogen + 8 Reduced ferredoxin + 8 H+ + 16 H2O <=> 16 Orthophosphate + 16 ADP + 8 Oxidized ferredoxin + 2 Ammonia + Hydrogen (R05185, EC 1.18.6.1). Catalysed by nitrogenase molybdenum-iron protein alpha chain: SOJ16_000478; nitrogenase iron protein NifH: nifH (SOJ16_000475).
